formaldehyde assimilation III (dihydroxyacetone cycle) in an organism or community that the file does not name
Subsystem of output_orthofinder_from_UTI89 (PaulineGHG/aucomana), a genome-scale metabolic model of an organism or community that the file does not name. It holds 11 reactions and 15 genes.

- β-D-fructose 1,6-bisphosphate <=> glycerone phosphate + D-glyceraldehyde 3-phosphate in the cytosol. hypothetical protein, encoded by (SF2910) or (SF2159).
- D-glyceraldehyde 3-phosphate <=> glycerone phosphate in the cytosol. triosephosphate isomerase, encoded by SF3997.
- D-sedoheptulose 7-phosphate + D-glyceraldehyde 3-phosphate <=> D-ribose 5-phosphate + D-xylulose 5-phosphate in the cytosol. transketolase II, encoded by (SF2507) or (SF2507) or (SF2925).
- D-ribose 5-phosphate <=> D-ribulose 5-phosphate in the cytosol. ribose 5-phosphate isomerase B, encoded by SF2899.
- D-ribulose 5-phosphate <=> D-xylulose 5-phosphate in the cytosol. D-ribulose-5-phosphate 3-epimerase, encoded by SF3404.
- D-erythrose 4-phosphate + D-xylulose 5-phosphate <=> β-D-fructofuranose 6-phosphate + D-glyceraldehyde 3-phosphate in the cytosol. transketolase II, encoded by (SF2507) or (SF2507) or (SF2925).
- D-sedoheptulose 7-phosphate + D-glyceraldehyde 3-phosphate <=> β-D-fructofuranose 6-phosphate + D-erythrose 4-phosphate in the cytosol. transaldolase B, encoded by (SF2506) or (SF0009).
- D-glyceraldehyde 3-phosphate + phosphate + NAD+ <=> H+ + 3-phospho-D-glyceroyl phosphate + NADH in the cytosol. glyceraldehyde-3-phosphate dehydrogenase A, encoded by (SF1444) or (SF1795).
- 3-phospho-D-glycerate + ATP <=> 3-phospho-D-glyceroyl phosphate + ADP in the cytosol. phosphoglycerate kinase, encoded by SF2911.
- β-D-fructose 1,6-bisphosphate + H2O => phosphate + β-D-fructofuranose 6-phosphate in the cytosol. fructose-1,6-bisphosphatase, encoded by (SF4003) or (SF4258).
- dihydroxyacetone + ATP => H+ + glycerone phosphate + ADP in the cytosol. putative DHA kinase PgdK, encoded by SF1203.

Genes: SF2507, SF2925, SF2910, SF2159, SF4003, SF4258, SF1444, SF1795, SF1203, SF2911, SF2899, SF3404, SF2506, SF0009, SF3997